CMP-N-acetylneuraminate biosynthesis I (eukaryotes) in an organism or community that the file does not name
Subsystem of Mergem of draft translated to metanetx (mergem v1.1.0) (natJimenez/eukaryo_methods), a genome-scale metabolic model of an organism or community that the file does not name. It holds 5 reactions and 6 genes.
The model file names no subsystems; reactions are grouped by the subsystem or pathway that their identifiers have in BiGG, VMH, KEGG or MetaCyc, so a group may be only a fragment of its pathway.

reaction | equation | compartment | EC | gene rule | PMID
N-acylmannosamine kinase | N-acetyl-D-mannosamine + ATP => H+ + N-acetyl-D-mannosamine 6-phosphate + ADP | cytosol | - | gp_EGW__ONE____ONE____ONE____FOUR____THREE______FOUR____SIX______ONE__ or gp_EGW__ZERO____NINE____NINE____THREE____THREE______FOUR____SIX______ONE__ | -
N-acetylneuraminate 9-phosphate synthase | phosphoenolpyruvate + N-acetyl-D-mannosamine 6-phosphate + H2O => N-acetyl-β-neuraminate 9-phosphate + phosphate | cytosol | - | gp_EGW__ZERO____SEVEN____NINE____TWO____NINE______FOUR____SIX______ONE__ | -
N-acetylneuraminate-9-phosphate phosphatase | N-acetyl-β-neuraminate 9-phosphate + H2O => phosphate + N-acetyl-β-neuraminate | cytosol | - | gp_EGW__ZERO____SIX____EIGHT____SIX____SIX______FOUR____SIX______ONE__ | -
N-acylneuraminate cytidylyltransferase | N-acetyl-β-neuraminate + CTP => CMP-N-acetyl-β-neuraminate + diphosphate | cytosol | - | gp_EGW__ZERO____SEVEN____NINE____TWO____NINE______FOUR____SIX______ONE__ or gp_EGW__ZERO____ZERO____FIVE____SIX____FOUR______FOUR____SIX______ONE__ or gp_EGW__ZERO____NINE____THREE____FIVE____ZERO______FOUR____SIX______ONE__ | -
UDP-N-acetylglucosamine 2-epimerase | UDP-N-acetyl-α-D-glucosamine + H2O => N-acetyl-α-D-mannosamine + UDP + H+ | cytosol | - | gp_EGW__ZERO____NINE____NINE____THREE____THREE______FOUR____SIX______ONE__ | -